Ornithine Metabolism (SMP0385697)

Organism: Neisseria macacae ATCC 33926
Category: Metabolite Pathway / Metabolic
Propagated by homology from SMP0000813

Summary
In the ornithine biosynthesis pathway of E. coli, L-glutamate is acetylated to N-acetylglutamate by the enzyme N-acetylglutamate synthase, encoded by the argA gene. The acetyl donor for this reaction is acetyl-CoA. N-acetylglutamic acid is then phosphorylated via an ATP driven acetylglutamate kinase which yields a N-acetyl-L-glutamyl 5-phosphate. The product undergoes a NADPH dependent reduction resulting in N-acetyl-L-glutamate 5-semialdehyde which then reacts with L-glutamic acid through a acetylornithine aminotransferase / N-succinyldiaminopimelate aminotransferase to produce a N-acetylornithine. Deacetylated through an acetylornithine deacetylase, N-acetylornithine finally yields an ornithine. Ornithine interacts with hydrogen ion through an ornithine decarboxylase resulting in a carbon dioxide release and a putrescine. Putrescine can be metabolized by reaction with either l-glutamic acid or oxoglutaric acid. If putrescine reacts with L-glutamic acid, it reacts through an ATP mediated gamma-glutamylputrescine producing a hydrogen ion, ADP, phosphate and gamma-glutamyl-L-putrescine. This compound is reduced by interacting with oxygen, water and a gamma-glutamylputrescine oxidoreductase resulting in ammonium, hydrogen peroxide and 4-gamma-glutamylamino butanal. The previous product is then dehydrogenated through a NADP mediated reaction lead by gamma-glutamyl-gamma-aminobutaryaldehyde dehydrogenase resulting in hydrogen ion, NADPH and 4-glutamylamino butanoate. In turn, the latter compound reacts with water through a gamma-glutamyl-gamma-aminobutyrate hydrolase resulting in L-glutamic acid and Gamma aminobutyric acid. On the other hand, if putrescine reacts with oxoglutaric acid through a putrescine aminotransferase, it results in L-glutamic acid, and a 4-aminobutyraldehyde. 4-aminobutyraldehyde reacts with water through a NAD dependent gamma aminobutyraldehyde dehydrogenase resulting in hydrogen ion, NADH and gamma-aminobutyric acid. Gamma Aaminobutyric acid reacts with oxoglutaric acid through 4-aminobutyrate aminotransferase resulting in L-glutamic acid and succinic acid semialdehyde. Succinic acid semialdehyde in turn can react with with either NADP or NAD to result in the production of succinic acid through succinate-semialdehyde dehydrogenase or aldehyde dehydrogenase-like protein yneI respectively. Succinic acid can then be integrated in the TCA cycle.